# Cardiolipin Biosynthesis CL(18:4(6Z,9Z,12Z,15Z)/18:2(9Z,12Z)/18:2(9Z,12Z)/22:6(4Z,7Z,10Z,13Z,16Z,19Z)) (SMP0660493)

Organism: Rattus norvegicus
Category: Metabolite Pathway / Metabolic

## Summary
Cardiolipin (CL) is an important component of the inner mitochondrial membrane where it constitutes about 20% of the total lipid composition. It is essential for the optimal function of numerous enzymes that are involved in mitochondrial energy metabolism (Wikipedia). Cardiolipin biosynthesis occurs mainly in the mitochondria, but there also exists an alternative synthesis route for CDP-diacylglycerol that takes place in the endoplasmic reticulum. This second route may supplement this pathway. All membrane-localized enzymes are coloured dark green in the image. First, dihydroxyacetone phosphate (or glycerone phosphate) from glycolysis is used by the cytosolic enzyme glycerol-3-phosphate dehydrogenase [NAD(+)] to synthesize sn-glycerol 3-phosphate. Second, the mitochondrial outer membrane enzyme glycerol-3-phosphate acyltransferase esterifies an acyl-group to the sn-1 position of sn-glycerol 3-phosphate to form 1-acyl-sn-glycerol 3-phosphate (lysophosphatidic acid or LPA). Third, the enzyme 1-acyl-sn-glycerol-3-phosphate acyltransferase converts LPA into phosphatidic acid (PA or 1,2-diacyl-sn-glycerol 3-phosphate) by esterifying an acyl-group to the sn-2 position of the glycerol backbone. PA is then transferred to the inner mitochondrial membrane to continue cardiolipin synthesis. Fourth, magnesium-dependent phosphatidate cytidylyltransferase catalyzes the conversion of PA into CDP-diacylglycerol. Fifth, CDP-diacylglycerol--glycerol-3-phosphate 3-phosphatidyltransferase synthesizes phosphatidylglycerophosphate (PGP). Sixth, phosphatidylglycerophosphatase and protein-tyrosine phosphatase dephosphorylates PGP to form phosphatidylglycerol (PG). Last, cardiolipin synthase catalyzes the synthesis of cardiolipin by transferring a phosphatidyl group from a second CDP-diacylglycerol to PG. It requires a divalent metal cation cofactor.

## References
PMID 15057822, PMID 22673903, PMID 15489334, PMID 15632090